Pathway: Novobiocin biosynthesis - Campylobacter coli RM4661
KEGG pathway ccy00401
Organism: Campylobacter coli RM4661 (Prokaryotes > Bacteria > Campylobacterota > Campylobacter)
Genes are placed on KEGG's reference pathway by orthology. The organism may not use every step.
Class: Metabolism > Biosynthesis of other secondary metabolites

Reactions:
- L-Tyrosine <=> 3-(4-Hydroxyphenyl)pyruvate. L-Tyrosine + 2-Oxoglutarate <=> 3-(4-Hydroxyphenyl)pyruvate + L-Glutamate (R00734, EC 2.6.1.1, 2.6.1.9). Catalysed by aspartate aminotransferase: YSS_03810; histidinol-phosphate aminotransferase: YSS_01355.
- Prephenate => 3-(4-Hydroxyphenyl)pyruvate. Prephenate + NAD+ <=> 3-(4-Hydroxyphenyl)pyruvate + CO2 + NADH + H+ (R01728, EC 1.3.1.12). Catalysed by prephenate dehydrogenase: YSS_09280.
